Pentose phosphate pathway - Escherichia coli O150:H5 SE15 (commensal)
KEGG pathway ese00030
Organism: Escherichia coli O150:H5 SE15 (commensal) (Prokaryotes > Bacteria > Enterobacteria > Escherichia)
Genes are placed on KEGG's reference pathway by orthology. The organism may not use every step.
Class: Metabolism > Carbohydrate metabolism

The pentose phosphate pathway is a process of glucose turnover that produces NADPH as reducing equivalents and pentoses as essential parts of nucleotides. There are two different phases in the pathway. One is irreversible oxidative phase in which glucose-6P is converted to ribulose-5P by oxidative decarboxylation, and NADPH is generated. The other is reversible non-oxidative phase in which phosphorylated sugars are interconverted to generate xylulose-5P, ribulose-5P, and ribose-5P. Phosphoribosyl pyrophosphate (PRPP) formed from ribose-5P is an activated compound used in the biosynthesis of histidine and purine/pyrimidine nucleotides. This pathway map also shows the Entner-Doudoroff pathway where 6-P-gluconate is dehydrated and then cleaved into pyruvate and glyceraldehyde-3P.

## Pentose phosphate pathway (Pentose phosphate cycle) (module M00004, complete in this genome)
1. beta-D-Glucose 6-phosphate => D-Glucono-1,5-lactone 6-phosphate. beta-D-Glucose 6-phosphate + NADP+ <=> D-Glucono-1,5-lactone 6-phosphate + NADPH + H+ (R02736, EC 1.1.1.363, 1.1.1.49). Catalysed by glucose-6-phosphate 1-dehydrogenase: ECSF_1710. Alternatively: beta-D-Glucose 6-phosphate + NAD+ <=> D-Glucono-1,5-lactone 6-phosphate + NADH + H+ (R10907, EC 1.1.1.363). Catalysed by glucose-6-phosphate 1-dehydrogenase: ECSF_1710.
2. D-Glucono-1,5-lactone 6-phosphate => 6-Phospho-D-gluconate. D-Glucono-1,5-lactone 6-phosphate + H2O <=> 6-Phospho-D-gluconate (R02035, EC 3.1.1.31). Catalysed by 6-phosphogluconolactonase: ECSF_0693.
3. 6-Phospho-D-gluconate => D-Ribulose 5-phosphate. 6-Phospho-D-gluconate + NADP+ <=> D-Ribulose 5-phosphate + CO2 + NADPH + H+ (R01528, EC 1.1.1.44). Catalysed by 6-phosphogluconate dehydrogenase: ECSF_1919. Alternatively: 6-Phospho-D-gluconate + NAD+ <=> D-Ribulose 5-phosphate + CO2 + NADH + H+ (R10221, EC 1.1.1.343). Catalysed by 6-phosphogluconate dehydrogenase: ECSF_1919.
4. D-Ribulose 5-phosphate <=> D-Xylulose 5-phosphate (R01529, EC 5.1.3.1). Catalysed by ribulose-phosphate 3-epimerase: ECSF_3207.
5. From the product of step 3: D-Ribulose 5-phosphate <=> D-Ribose 5-phosphate. D-Ribose 5-phosphate <=> D-Ribulose 5-phosphate (R01056, EC 5.3.1.6). Catalysed by ribose 5-phosphate isomerase A: ECSF_2707; ribose 5-phosphate isomerase B: ECSF_3971.
6. D-Ribose 5-phosphate + D-Xylulose 5-phosphate <=> Sedoheptulose 7-phosphate + D-Glyceraldehyde 3-phosphate. Sedoheptulose 7-phosphate + D-Glyceraldehyde 3-phosphate <=> D-Ribose 5-phosphate + D-Xylulose 5-phosphate (R01641, EC 2.2.1.1). Catalysed by transketolase: ECSF_2733, ECSF_2317, ECSF_0521, ECSF_0522, ECSF_3672.
7. Sedoheptulose 7-phosphate + D-Glyceraldehyde 3-phosphate <=> D-Erythrose 4-phosphate + D-Fructose 6-phosphate (R08575, EC 2.2.1.2). Catalysed by transaldolase: ECSF_0008, ECSF_2316.
8. D-Erythrose 4-phosphate + D-Xylulose 5-phosphate <=> D-Fructose 6-phosphate + D-Glyceraldehyde 3-phosphate. D-Fructose 6-phosphate + D-Glyceraldehyde 3-phosphate <=> D-Erythrose 4-phosphate + D-Xylulose 5-phosphate (R01067, EC 2.2.1.1). Catalysed by transketolase: ECSF_2733, ECSF_2317, ECSF_0521, ECSF_0522, ECSF_3672.
9. D-Fructose 6-phosphate <=> alpha-D-Glucose 6-phosphate. alpha-D-Glucose 6-phosphate <=> D-Fructose 6-phosphate (R13199, EC 5.3.1.9). Catalysed by glucose-6-phosphate isomerase: ECSF_3882.
10. alpha-D-Glucose 6-phosphate <=> beta-D-Glucose 6-phosphate (R02739, EC 5.3.1.9). Catalysed by glucose-6-phosphate isomerase: ECSF_3882.

## Entner-Doudoroff pathway, glucose-6P => glyceraldehyde-3P + pyruvate (module M00008, complete in this genome)
1. beta-D-Glucose 6-phosphate => D-Glucono-1,5-lactone 6-phosphate. Reaction R02736 (ECSF_1710), as in step 1 of module M00004.
2. D-Glucono-1,5-lactone 6-phosphate => 6-Phospho-D-gluconate. Reaction R02035 (ECSF_0693), as in step 2 of module M00004.
3. 6-Phospho-D-gluconate => 2-Dehydro-3-deoxy-6-phospho-D-gluconate. 6-Phospho-D-gluconate <=> 2-Dehydro-3-deoxy-6-phospho-D-gluconate + H2O (R02036, EC 4.2.1.12). Catalysed by phosphogluconate dehydratase: ECSF_1709.
4. 2-Dehydro-3-deoxy-6-phospho-D-gluconate <=> D-Glyceraldehyde 3-phosphate + Pyruvate (R05605, EC 4.1.2.14). Catalysed by 2-dehydro-3-deoxyphosphogluconate aldolase / (4S)-4-hydroxy-2-oxoglutarate aldolase: ECSF_1708.

## Formaldehyde assimilation, ribulose monophosphate pathway (module M00345, partly present)
1. D-Ribulose 5-phosphate + Formaldehyde <=> D-arabino-Hex-3-ulose 6-phosphate. Reaction R05338. No gene is listed for this step.
2. D-arabino-Hex-3-ulose 6-phosphate <=> D-Fructose 6-phosphate (R05339, EC 5.3.1.27). Catalysed by 6-phospho-3-hexuloisomerase: ECSF_3670.
3. D-Fructose 6-phosphate => D-Fructose 1,6-bisphosphate. ATP + D-Fructose 6-phosphate <=> ADP + D-Fructose 1,6-bisphosphate (R00756, EC 2.7.1.11). Catalysed by 6-phosphofructokinase 1: ECSF_3776; 6-phosphofructokinase 2: ECSF_1585.
4. D-Fructose 1,6-bisphosphate <=> D-Glyceraldehyde 3-phosphate. D-Fructose 1,6-bisphosphate <=> Glycerone phosphate + D-Glyceraldehyde 3-phosphate (R01068, EC 4.1.2.13). Catalysed by fructose-bisphosphate aldolase, class II: ECSF_2717, ECSF_3494, ECSF_3495; fructose-bisphosphate aldolase, class I: ECSF_1979.

## Further reactions
* D-Ribose 5-phosphate <=> 5-Phospho-alpha-D-ribose 1-diphosphate. ATP + D-Ribose 5-phosphate <=> AMP + 5-Phospho-alpha-D-ribose 1-diphosphate (R01049, EC 2.7.6.1). Catalysed by ribose-phosphate pyrophosphokinase: ECSF_1183.
* 2-Dehydro-3-deoxy-D-gluconate => 2-Dehydro-3-deoxy-6-phospho-D-gluconate. ATP + 2-Dehydro-3-deoxy-D-gluconate <=> ADP + 2-Dehydro-3-deoxy-6-phospho-D-gluconate (R01541, EC 2.7.1.45). Catalysed by 2-dehydro-3-deoxygluconokinase: ECSF_3354.
* D-Fructose 1,6-bisphosphate => D-Fructose 6-phosphate. D-Fructose 1,6-bisphosphate + H2O <=> D-Fructose 6-phosphate + Orthophosphate (R00762, EC 3.1.3.11). Catalysed by fructose-1,6-bisphosphatase II: ECSF_3785, ECSF_2727; fructose-1,6-bisphosphatase I: ECSF_4121.
* alpha-D-Glucose 6-phosphate <=> beta-D-Fructose 6-phosphate (R02740, EC 5.3.1.9). Catalysed by glucose-6-phosphate isomerase: ECSF_3882.
* D-Gluconic acid => 6-Phospho-D-gluconate. ATP + D-Gluconic acid <=> ADP + 6-Phospho-D-gluconate (R01737, EC 2.7.1.12). Catalysed by gluconokinase: ECSF_3259, ECSF_4156.
* D-Gluconic acid <=> 2-Keto-D-gluconic acid. D-Gluconic acid + NADP+ <=> 2-Keto-D-gluconic acid + NADPH + H+ (R01739, EC 1.1.1.215). Catalysed by glyoxylate/hydroxypyruvate/2-ketogluconate reductase: ECSF_3388.
* D-Ribose <=> D-Ribose 5-phosphate. ATP + D-Ribose <=> ADP + D-Ribose 5-phosphate (R01051, EC 2.7.1.15). Catalysed by ribokinase: ECSF_3600, ECSF_4185, ECSF_0071.
* alpha-D-Ribose 1-phosphate <=> D-Ribose 5-phosphate (R01057, EC 5.4.2.2, 5.4.2.7). Catalysed by phosphoglucomutase: ECSF_0626; phosphopentomutase: ECSF_3201, ECSF_4316.
* 2-Deoxy-D-ribose 1-phosphate <=> 2-Deoxy-D-ribose 5-phosphate (R02749, EC 5.4.2.7). Catalysed by phosphopentomutase: ECSF_3201, ECSF_4316.
* 2-Deoxy-D-ribose 5-phosphate <=> D-Glyceraldehyde 3-phosphate. 2-Deoxy-D-ribose 5-phosphate <=> D-Glyceraldehyde 3-phosphate + Acetaldehyde (R01066, EC 4.1.2.4). Catalysed by deoxyribose-phosphate aldolase: ECSF_4314.
* Deoxyribose <=> 2-Deoxy-D-ribose 5-phosphate. 2-Deoxy-D-ribose 5-phosphate + ADP <=> Deoxyribose + ATP (R02750, EC 2.7.1.15, 2.7.1.229). Catalysed by ribokinase: ECSF_3600, ECSF_4185, ECSF_0071.
* D-Glucose => D-Glucono-1,5-lactone. D-Glucose + Ubiquinone <=> D-Glucono-1,5-lactone + Ubiquinol (R06620, EC 1.1.5.2). Catalysed by quinoprotein glucose dehydrogenase: ECSF_0137.
* D-Ribose 1,5-bisphosphate => 5-Phospho-alpha-D-ribose 1-diphosphate. D-Ribose 1,5-bisphosphate + ATP <=> 5-Phospho-alpha-D-ribose 1-diphosphate + ADP (R06836, EC 2.7.4.23). Catalysed by ribose 1,5-bisphosphokinase: ECSF_3975.

## Modules complete in this genome
* Glucuronate degradation, glucuronate => pyruvate + glyceraldehyde-3P (M00061)
* Pentose phosphate pathway (Pentose phosphate cycle) (M00004)
* PRPP biosynthesis, ribose-5P => PRPP (M00005)
* Pentose phosphate pathway, oxidative phase, glucose-6P => ribulose-5P (M00006)
* Pentose phosphate pathway, non-oxidative phase, fructose-6P => ribose-5P (M00007)
* Entner-Doudoroff pathway, glucose-6P => glyceraldehyde-3P + pyruvate (M00008)
* Galacturonate degradation, bacteria, galacturonate => pyruvate + glyceraldehyde-3P (M00631)
